Fatty Acid Metabolism in an organism or community that the file does not name
Subsystem of BC03LN_64 (blhansen/GEM_method_review), a genome-scale metabolic model of an organism or community that the file does not name. It holds 5 reactions and 4 genes.
The model file names no subsystems; reactions are grouped by the subsystem or pathway that their identifiers have in BiGG, VMH, KEGG or MetaCyc, so a group may be only a fragment of its pathway.

1. acyl-CoA oxidase (hexadecanoyl-CoA), peroxisomal (ACOAO7p)
   dioxygen + palmitoyl-CoA(4-) -> hydrogen peroxide + (E)-hexadec-2-enoyl-CoA(4-)  (peroxisome)
   Genes: HGNC:119

2. aldehyde dehydrogenase (pristanal, NAD) (ALDD21)
   H2O + NAD(1-) + Pristanal c -> 2 H+ + NADH(2-) + pristanic acid  (cytoplasm)
   Genes: HGNC:403

3. carnitine O-aceyltransferase, mitochondrial (CSNATm), EC 2.3.1.7
   O-acetyl-L-carnitine + coenzyme A(4-) <-> acetyl-CoA(4-) + (R)-carnitine  (mitochondrion)
   Genes: HGNC:2342

4. carnitine O-acetyltransferase, reverse direction, peroxisomal (CSNATp), EC 2.3.1.7
   acetyl-CoA(4-) + (R)-carnitine <-> O-acetyl-L-carnitine + coenzyme A(4-)  (peroxisome)
   Genes: HGNC:2342

5. Malonyl-CoA Decarboxylase cytoplasmic (MCD), EC 4.1.1.9
   H+ + malonyl-CoA(5-) -> acetyl-CoA(4-) + CO2  (cytoplasm)
   Genes: HGNC:7150